One subsystem of Path2Models BMID000000140294, a genome-scale metabolic model of Rhodomicrobium vannielii (strain ATCC 17100 / ATH 3.1.1 / DSM 162 / LMG 4299): 27 reactions and 38 genes.
The model assigns no subsystems; reactions are grouped by the KEGG pathway of their KEGG reaction, so a group may be only a fragment of its pathway. Arrows are two-way because the pipeline did not curate directions.

1. Acetyl-CoA:acetyl-CoA C-acetyltransferase, EC 2.3.1.16, 2.3.1.9
   CoA + acetoacetyl-CoA(4-) <-> 2 acetyl-CoA(4-)  (intracellular)
   Genes: Rvan_0023 or Rvan_0045 or Rvan_0557 or Rvan_0850 or Rvan_3408

2. malonyl-CoA carboxy-lyase (acetyl-CoA-forming), EC 4.1.1.9
   H(+) + malonyl-CoA(5-) <-> CO(2) + acetyl-CoA(4-)  (intracellular)
   Genes: Rvan_0788

3. 3-Oxopropanoate:NAD+ oxidoreductase (decarboxylating, CoA-acetylating), EC 1.2.1.-, 1.2.1.18, 1.2.1.27
   CoA + 3-oxopropanoate + NAD(+) <-> NADH(2-) + CO(2) + acetyl-CoA(4-)  (intracellular)
   Genes: Rvan_3411 or MetaCyc_GHZT_3457_MONOMER

4. 3-Oxopropanoate:NADP+ oxidoreductase (decarboxylating, CoA-acetylating), EC 1.2.1.-, 1.2.1.18
   CO(2) + acetyl-CoA(4-) + NADPH <-> CoA + 3-oxopropanoate + NADP(+)  (intracellular)
   Genes: Rvan_3411

5. L-Alanine:3-oxopropanoate aminotransferase, EC 2.6.1.18
   3-oxopropanoate + L-alanine zwitterion <-> beta-alanine zwitterion + pyruvate  (intracellular)
   Genes: Rvan_3098

6. beta-alanine:2-oxoglutarate aminotransferase, EC 2.6.1.19, 2.6.1.55
   3-oxopropanoate + L-glutamate <-> beta-alanine zwitterion + 2-oxoglutarate  (intracellular)
   Genes: Rvan_3098

7. (2S,3R)-3-hydroxybutane-1,2,3-tricarboxylate pyruvate-lyase (succinate-forming), EC 4.1.3.30
   pyruvate + succinate(2-) <-> (2S,3R)-3-hydroxybutane-1,2,3-tricarboxylate  (intracellular)
   Genes: MetaCyc_GHZT_1854_MONOMER

8. (2S,3R)-3-Hydroxybutane-1,2,3-tricarboxylate hydro-lyase, EC 4.2.1.99
   (2S,3R)-3-hydroxybutane-1,2,3-tricarboxylate <-> (Z)-but-2-ene-1,2,3-tricarboxylate + H2O  (intracellular)
   Genes: Rvan_1988 or MetaCyc_GHZT_2015_MONOMER

9. 2-Hydroxybutane-1,2,3-tricarboxylate hydro-lyase, EC 4.2.1.79
   (2R,3S)-2-methylcitrate <-> (Z)-but-2-ene-1,2,3-tricarboxylate + H2O  (intracellular)
   Genes: Rvan_1832

10. 3-oxopropanoate:NADP+ oxidoreductase (CoA-malonylating), EC 1.2.1.-, 1.2.1.18, 1.2.1.75
   H(+) + malonyl-CoA(5-) + NADPH <-> CoA + 3-oxopropanoate + NADP(+)  (intracellular)
   Genes: Rvan_3411

11. Propan-2-ol:NADP+ oxidoreductase, EC 1.1.1.2, 1.1.1.80
   H(+) + acetone + NADPH <-> propan-2-ol + NADP(+)  (intracellular)

12. Acetyl-CoA:carbon-dioxide ligase (ADP-forming), EC 6.4.1.2
   H(+) + malonyl-CoA(5-) + ADP + phosphate <-> acetyl-CoA(4-) + ATP + bicarbonate  (intracellular)
   Genes: Rvan_0905 or Rvan_1611 or Rvan_3420 or Rvan_3421

13. Propanoyl-CoA:carbon-dioxide ligase (ADP-forming), EC 6.4.1.3
   H(+) + (S)-methylmalonyl-CoA(5-) + ADP + phosphate <-> ATP + bicarbonate + propionyl-CoA(4-)  (intracellular)
   Genes: Rvan_1148 or Rvan_2585

14. (S)-Methylmalonate semialdehyde:NAD+ oxidoreductase (CoA-propanoylating), EC 1.2.1.27
   CoA + NAD(+) + (S)-methylmalonate semialdehyde <-> NADH(2-) + CO(2) + propionyl-CoA(4-)  (intracellular)
   Genes: Rvan_3411

15. (S)-methylmalonyl-CoA carboxy-lyase (propanoyl-CoA-forming), EC 4.1.1.41
   H(+) + (S)-methylmalonyl-CoA(5-) <-> CO(2) + propionyl-CoA(4-)  (intracellular)
   Genes: Rvan_2264

16. propanoyl-CoA:formate C-propanoyltransferase, EC 2.3.1.54
   formate + propionyl-CoA(4-) <-> CoA + 2-oxobutanoate  (intracellular)
   Genes: Rvan_3601

17. Propionyladenylate:CoA propionyltransferase, EC 6.2.1.1, 6.2.1.17
   H(+) + AMP + propionyl-CoA(4-) <-> CoA + propanoyl-AMP(1-)  (intracellular)
   Genes: Rvan_0121 or Rvan_1667 or Rvan_3597

18. ATP:propanoate adenylyltransferase, EC 2.8.3.1, 6.2.1.1, 6.2.1.17
   H(+) + ATP + propionate <-> diphosphate(3-) + propanoyl-AMP(1-)  (intracellular)
   Genes: Rvan_0121 or Rvan_1667 or Rvan_3597

19. propanoyl-CoA:oxaloacetate C-propanoyltransferase (thioester-hydrolysing, 1-carboxyethyl-forming), EC 2.3.3.5, 4.1.3.31
   H2O + oxaloacetate + propionyl-CoA(4-) <-> H(+) + (2R,3S)-2-methylcitrate + CoA  (intracellular)
   Genes: Rvan_1831

20. Propanoyl-CoA:(acceptor) 2,3-oxidoreductase, EC 1.3.8.7, 1.3.99.3
   Electron-transferring flavoprotein + propionyl-CoA(4-) <-> a reduced electron-transfer flavoprotein + acryloyl-CoA(4-)  (intracellular)
   Genes: Rvan_2902

21. 3-Hydroxypropionyl-CoA hydro-lyase, EC 4.2.1.116, 4.2.1.17
   H2O + acryloyl-CoA(4-) <-> 3-hydroxypropanoyl-CoA(4-)  (intracellular)
   Genes: Rvan_0558 or Rvan_0849 or Rvan_2233 or Rvan_3413

22. 3-Oxopropanoate:NAD+ oxidoreductase (decarboxylating, CoA-acetylating), EC 1.2.1.18
   H(+) + NADH(2-) + (R)-methylmalonyl-CoA(5-) <-> CoA + NAD(+) + (S)-methylmalonate semialdehyde  (intracellular)
   Genes: Rvan_3411

23. ATP:propanoate phosphotransferase, EC 2.7.2.1, 2.7.2.15
   ATP + propionate <-> propanoyl phosphate + ADP  (intracellular)
   Genes: Rvan_2914

24. Succinate:CoA ligase (ADP-forming), EC 6.2.1.4, 6.2.1.5
   ADP + phosphate + succinyl-CoA(5-) <-> CoA + succinate(2-) + ATP  (intracellular)
   Genes: Rvan_0647 or Rvan_0650 or Rvan_3430 or Rvan_3431

25. Succinate:CoA ligase (GDP-forming), EC 6.2.1.4
   H(+) + CoA + succinate(2-) + GTP <-> GDP(2-) + phosphate + succinyl-CoA(5-)  (intracellular)
   Genes: Rvan_0647 or Rvan_0650 or Rvan_3430 or Rvan_3431

26. (R)-Methylmalonyl-CoA CoA-carbonylmutase, EC 5.4.99.2
   succinyl-CoA(5-) <-> (R)-methylmalonyl-CoA(5-)  (intracellular)
   Genes: Rvan_2164 or Rvan_2165

27. Methylmalonyl-CoA epimerase, EC 5.1.99.1
   (R)-methylmalonyl-CoA(5-) <-> (S)-methylmalonyl-CoA(5-)  (intracellular)
   Genes: Rvan_3650

Genes: Rvan_0647, Rvan_0650, Rvan_3430, Rvan_3431, Rvan_0023, Rvan_0045, Rvan_0557, Rvan_0850, Rvan_3408, Rvan_2164, Rvan_2165, Rvan_3650, Rvan_1148, Rvan_2585, Rvan_3411, Rvan_0558, Rvan_0849, Rvan_2233, Rvan_3413, Rvan_0788, MetaCyc_GHZT_3457_MONOMER, Rvan_3098, Rvan_0905, Rvan_1611, Rvan_3420, Rvan_3421, Rvan_3601, Rvan_1832, Rvan_1988, MetaCyc_GHZT_2015_MONOMER, Rvan_2264, Rvan_0121, Rvan_1667, Rvan_3597, Rvan_2914, Rvan_1831, Rvan_2902, MetaCyc_GHZT_1854_MONOMER

Subsystem: Propanoate metabolism